AGORA2 Staphylococcus aureus B40723: Pyrimidine synthesis
Organism: Staphylococcus aureus B40723
23 reactions and 14 genes.

reaction | equation | compartment | EC | gene rule | PMID
Carbamoyl-Phosphate Synthase (Glutamine-Hydrolysing) | 2 ATP + L-glutamine + Water + Bicarbonate → 2 ADP + Carbamoyl phosphate + L-glutamate + 2 proton + hydrogenphosphate | cytosol | 6.3.5.5 | 1157037.3.1110_4.peg or 1157037.3.1111_1.peg | -
aspartate carbamoyltransferase | L-aspartate + Carbamoyl phosphate → N-Carbamoyl-L-aspartate + proton + hydrogenphosphate | cytosol | 2.1.3.2 | 1157037.3.1108_5.peg | -
Dihydroorotase | (S)-dihydroorotate + Water ⇌ N-Carbamoyl-L-aspartate + proton | cytosol | 3.5.2.3 | 1157037.3.1109_6.peg | -
CTP Synthase (Glutamine) | ATP + L-glutamine + Water + UTP → ADP + CTP + L-glutamate + 2 proton + hydrogenphosphate | cytosol | 6.3.4.2 | 1157037.3.2058_19.peg | -
dihydoorotic acid dehydrogenase (quinone8) | (S)-dihydroorotate + Ubiquinone-8 → Orotate + Ubiquinol-8 | cytosol | 1.3.5.2 | 1157037.3.2516_12.peg | -
Orotidine-5-phosphate pyrophosphate phosphoribosyltransferase | Orotate + 5-Phospho-alpha-D-ribose 1-diphosphate → Orotidine 5-phosphate + Diphosphate | cytosol | 2.4.2.10 | 1157037.3.1113_13.peg | -
Orotidine-5-Phosphate Decarboxylase | proton + Orotidine 5-phosphate → Carbon dioxide + UMP | cytosol | 4.1.1.23 | 1157037.3.1112_14.peg | -
dihydroorotic acid (menaquinone-8) | (S)-dihydroorotate + Menaquinone 8 → Menaquinol 8 + Orotate | cytosol | 1.3.5.2 | 1157037.3.2516_12.peg | -
Uridine Kinase (ATP:Uridine) | ATP + Uridine → ADP + proton + UMP | cytosol | 2.7.1.213, 2.7.1.48 | U1G_RS16145 | -
cytidine kinase (dCTP:Cytidine) | Cytidine + dCTP → CMP + dCDP + proton | cytosol | 2.7.1.48 | U1G_RS16145 | -
cytidine kinase (dUTP:Cytidine) | Cytidine + dUTP → CMP + dUDP + proton | cytosol | 2.7.1.48 | U1G_RS16145 | -
cytidine kinase (dATP:Cytidine) | Cytidine + dATP → CMP + dADP + proton | cytosol | 2.7.1.48 | U1G_RS16145 | -
cytidine kinase (dGTP:Cytidine) | Cytidine + dGTP → CMP + dGDP + proton | cytosol | 2.7.1.48 | U1G_RS16145 | -
cytidine kinase (dTTP:Cytidine) | Cytidine + dTTP → CMP + dTDP + proton | cytosol | 2.7.1.48 | U1G_RS16145 | -
uridine kinase (GTP:Uridine) | GTP + Uridine → GDP + proton + UMP | cytosol | 2.7.1.48 | U1G_RS16145 | -
uridine kinase (ITP:Uridine) | ITP(3-) + Uridine → proton + IDP(3-) + UMP | cytosol | 2.7.1.48 | U1G_RS16145 | -
uridine kinase (UTP:Uridine) | Uridine + UTP → proton + UDP + UMP | cytosol | 2.7.1.48 | U1G_RS16145 | -
uridine kinase (dCTP:Uridine) | dCTP + Uridine → dCDP + proton + UMP | cytosol | 2.7.1.48 | U1G_RS16145 | -
uridine kinase (dUTP:Uridine) | dUTP + Uridine → dUDP + proton + UMP | cytosol | 2.7.1.48 | U1G_RS16145 | -
uridine kinase (dATP:Uridine) | dATP + Uridine → dADP + proton + UMP | cytosol | 2.7.1.48 | U1G_RS16145 | -
uridine kinase (dGTP:Uridine) | dGTP + Uridine → dGDP + proton + UMP | cytosol | 2.7.1.48 | U1G_RS16145 | -
uridine kinase (dTTP:Uridine) | dTTP + Uridine → dTDP + proton + UMP | cytosol | 2.7.1.48 | U1G_RS16145 | -
yUMP synthetase | alpha-D-Ribose 5-phosphate + uracil ⇌ Water + Pseudouridine 5-phosphate | cytosol | 4.2.1.70 | (U1G_RS07765 and U1G_RS14485) or (U1G_RS14115 and unknown genes and U1G_RS15565 and U1G_RS16825 and unknown gene) | -